Pathway: 2-Oxocarboxylic acid metabolism - Anoxybacillus dikiliensis
KEGG pathway anox01210
Organism: Anoxybacillus dikiliensis (Prokaryotes > Bacteria > Bacilli > Anoxybacillus)
Derived from the reference map by orthology, which does not show that the pathway is active here.
Only part of this genome's gene assignments is listed here.
Class: Pathway map

[Citrate cycle, first carbon oxidation, oxaloacetate => 2-oxoglutarate (module M00010, complete in this genome)]
Step 1: Oxaloacetate + Acetyl-CoA => Citrate. Citrate + CoA <=> Acetyl-CoA + H2O + Oxaloacetate (R00351, EC 2.3.3.5). Catalysed by 2-methylcitrate synthase: citZ (ACPF7I_11425).
Step 2: Citrate => Isocitrate. Reaction R01325 then R01900 or R01324.
Step 3: Isocitrate => 2-Oxoglutarate. Isocitrate + NADP+ <=> Oxalosuccinate + NADPH + H+ (R01899, EC 1.1.1.42). Catalysed by isocitrate dehydrogenase: icd (ACPF7I_11420). Then: Oxalosuccinate <=> 2-Oxoglutarate + CO2 (R00268, EC 1.1.1.42). Catalysed by isocitrate dehydrogenase: icd. Alternatively: Isocitrate + NADP+ <=> 2-Oxoglutarate + CO2 + NADPH + H+ (R00267, EC 1.1.1.42). Catalysed by isocitrate dehydrogenase: icd.

[Further reactions]
- Pyruvate => (S)-2-Acetolactate. (S)-2-Acetolactate + CO2 <=> 2 Pyruvate (R00226, EC 2.2.1.6). Catalysed by acetolactate synthase I/III small subunit: ilvN (ACPF7I_10900).
- 2-Oxobutanoate => (S)-2-Aceto-2-hydroxybutanoate. Pyruvate + 2-Oxobutanoate <=> (S)-2-Aceto-2-hydroxybutanoate + CO2 (R08648, EC 2.2.1.6). Catalysed by acetolactate synthase I/III small subunit: ilvN.
- L-Aspartate => 4-Phospho-L-aspartate. ATP + L-Aspartate <=> ADP + 4-Phospho-L-aspartate (R00480, EC 2.7.2.4). Catalysed by aspartate kinase: dapG (ACPF7I_05820).
- 4-Phospho-L-aspartate => L-Aspartate 4-semialdehyde. L-Aspartate 4-semialdehyde + Orthophosphate + NADP+ <=> 4-Phospho-L-aspartate + NADPH + H+ (R02291, EC 1.2.1.11). Catalysed by aspartate-semialdehyde dehydrogenase: asd (ACPF7I_05815).
- 2-Oxoglutarate => Succinyl-CoA. 2-Oxoglutarate + CoA + NAD+ <=> Succinyl-CoA + CO2 + NADH + H+ (R08549, EC 1.2.1.105). Catalysed by dihydrolipoyl dehydrogenase: lpdA (ACPF7I_04755), lpdA (ACPF7I_09430).
- 2-Oxoadipate => Glutaryl-CoA. 2-Oxoadipate + CoA + NAD+ <=> Glutaryl-CoA + CO2 + NADH + H+ (R01933, EC 1.2.1.-). Catalysed by dihydrolipoyl dehydrogenase: lpdA.
- Pyruvate => Acetyl-CoA. Pyruvate + CoA + NAD+ <=> Acetyl-CoA + CO2 + NADH + H+ (R00209, EC 1.2.1.104). Catalysed by dihydrolipoyl dehydrogenase: lpdA.
- 3-Methyl-2-oxobutanoic acid => 2-Methylpropanoyl-CoA. 3-Methyl-2-oxobutanoic acid + CoA + NAD+ <=> 2-Methylpropanoyl-CoA + CO2 + NADH + H+ (R01210, EC 1.2.1.25). Catalysed by dihydrolipoyl dehydrogenase: lpdA.
- (S)-3-Methyl-2-oxopentanoic acid => (S)-2-Methylbutanoyl-CoA. (S)-3-Methyl-2-oxopentanoic acid + CoA + NAD+ <=> (S)-2-Methylbutanoyl-CoA + CO2 + NADH + H+ (R03171, EC 1.2.1.25). Catalysed by dihydrolipoyl dehydrogenase: lpdA.
- 4-Methyl-2-oxopentanoate => 3-Methylbutanoyl-CoA. 4-Methyl-2-oxopentanoate + CoA + NAD+ <=> 3-Methylbutanoyl-CoA + CO2 + NADH + H+ (R01651, EC 1.2.1.25). Catalysed by dihydrolipoyl dehydrogenase: lpdA.

[Modules complete in this genome]
- Citrate cycle, first carbon oxidation, oxaloacetate => 2-oxoglutarate (M00010)
- Citrate cycle, second carbon oxidation, 2-oxoglutarate => oxaloacetate (M00011)
